Arginine and proline metabolism in an organism or community that the file does not name
Subsystem of L_acidophilus_La_14 (BioSystemsUM/lab_models), a genome-scale metabolic model of an organism or community that the file does not name. It holds 8 reactions and 5 genes.
The model file names no subsystems; reactions are grouped by the subsystem or pathway that their identifiers have in BiGG, VMH, KEGG or MetaCyc, so a group may be only a fragment of its pathway.

- L 1 Pyrroline 3 hydroxy 5 carboxylate + 2 H+ + NADH => Trans 4 Hydroxy L proline + NAD+ in the cytoplasm. L hydroxyproline reductase NAD (EC 1.5.1.12, 1.5.1.2), encoded by LA14_1130.
- L 1 Pyrroline 3 hydroxy 5 carboxylate + 2 H+ + NADPH => Trans 4 Hydroxy L proline + NADP+ in the cytoplasm. L hydroxyproline reductase NADP (EC 1.5.1.12, 1.5.1.2), encoded by LA14_1130.
- L-Glutamate 5-semialdehyde <=> (S)-1-Pyrroline-5-carboxylate + H2O in the cytoplasm. L-glutamate 5-semialdehyde dehydratase (spontaneous), no gene assigned.
- (S)-1-Pyrroline-5-carboxylate + H+ + NADH => NAD+ + L-Proline in the cytoplasm. Proline oxidase  NAD (EC 1.5.1.2, 1.5.99.8), encoded by LA14_1130.
- Acetyl-CoA + Spermidine => N1-Acetylspermidine + CoA + H+ in the cytoplasm. Putrescine acetyltransferase (EC 2.3.1.57), encoded by LA14_1665.
- H+ + L Ornithine => CO2 + Putrescine in the cytoplasm. Ornithine Decarboxylase (EC 4.1.1.17), encoded by LA14_1011.
- H2O + NADP+ + Succinic semialdehyde => 2 H+ + NADPH + Succinate in the cytoplasm. Succinate-semialdehyde dehydrogenase (NADP) (EC 1.2.1.16, 1.2.1.79), encoded by LA14_1631.
- 5-Methylthioadenosine + H2O => 5-Methylthio-D-ribose + Adenine in the cytoplasm. Methylthioadenosine nucleosidase (EC 3.2.2.16, 3.2.2.9), encoded by LA14_0845.

Genes: LA14_1130, LA14_1665, LA14_1011, LA14_1631, LA14_0845